Threonine and Lysine Metabolism in an organism or community that the file does not name
Subsystem of SRR9275315.asm1 (Gibbons-Lab/2021_microbiome_course_data), a genome-scale metabolic model of an organism or community that the file does not name. It holds 15 reactions and 22 genes.
The model file names no subsystems; reactions are grouped by the subsystem or pathway that their identifiers have in BiGG, VMH, KEGG or MetaCyc, so a group may be only a fragment of its pathway.

reaction | equation | compartment | EC | gene rule | PMID
Aspartate kinase | L-Aspartate + ATP <=> 4-Phospho-L-aspartate + ADP | cytosol | 2.7.2.4 | k141_165_3 or k141_278_315 | -
Aspartate-semialdehyde dehydrogenase | L-Aspartate 4-semialdehyde + Nicotinamide adenine dinucleotide phosphate + Phosphate <=> 4-Phospho-L-aspartate + H+ + Nicotinamide adenine dinucleotide phosphate - reduced | cytosol | 1.2.1.11 | k141_139_90 | -
L-allo-threonine dehydrogenase | L-Allo-threonine + Nicotinamide adenine dinucleotide phosphate <=> L-2-Amino-3-oxobutanoate + H+ + Nicotinamide adenine dinucleotide phosphate - reduced | cytosol | 1.1.1.381 | k141_293_32 | -
Homoserine dehydrogenase (NADPH) | L-Homoserine + Nicotinamide adenine dinucleotide phosphate <=> L-Aspartate 4-semialdehyde + H+ + Nicotinamide adenine dinucleotide phosphate - reduced | cytosol | 1.1.1.3 | k141_165_3 | -
Dihydrodipicolinate synthase | L-Aspartate 4-semialdehyde + Pyruvate => 2,3-Dihydrodipicolinate + 2 H2O + H+ | cytosol | - | k141_376_3 | -
Dihydrodipicolinate reductase (NADPH) | 2,3-Dihydrodipicolinate + H+ + Nicotinamide adenine dinucleotide phosphate - reduced => Nicotinamide adenine dinucleotide phosphate + 2,3,4,5-Tetrahydrodipicolinate | cytosol | 1.3.1.26 | k141_224_176 | -
Tetrahydrodipicolinate succinylase | H2O + Succinyl-CoA + 2,3,4,5-Tetrahydrodipicolinate => Coenzyme A + N-Succinyl-2-L-amino-6-oxoheptanedioate | cytosol | 2.3.1.117 | k141_215_54 or k141_245_11 | -
Succinyldiaminopimelate transaminase | 2-Oxoglutarate + N-Succinyl-LL-2,6-diaminoheptanedioate <=> L-Glutamate + N-Succinyl-2-L-amino-6-oxoheptanedioate | cytosol | 2.6.1.17 | k141_123_52 or k141_165_15 or k141_223_42 or k141_283_56 or k141_346_54 or k141_78_17 | -
Phospho-L-threonine phosphatase (periplasmic) | H2O + L-Threonine O-3-phosphate => Phosphate + L-Threonine | periplasm | 3.1.3 | k141_270_13 | -
Succinyl-diaminopimelate desuccinylase | H2O + N-Succinyl-LL-2,6-diaminoheptanedioate => LL-2,6-Diaminoheptanedioate + Succinate | cytosol | 3.5.1.18 | k141_269_39 | -
Diaminopimelate epimerase | LL-2,6-Diaminoheptanedioate <=> Meso-2,6-Diaminoheptanedioate | cytosol | 5.1.1.7 | k141_336_22 | -
Diaminopimelate decarboxylase | Meso-2,6-Diaminoheptanedioate + H+ => CO2 + L-Lysine | cytosol | 4.1.1.20 | k141_278_316 | -
L-allo-Threonine Aldolase | L-Allo-threonine => Acetaldehyde + Glycine | cytosol | - | k141_286_30 or k141_97_200 | -
Threonine synthase | H2O + O-Phospho-L-homoserine => Phosphate + L-Threonine | cytosol | 4.2.3.1 | k141_165_1 | -
Threonine aldolase | L-Threonine => Acetaldehyde + Glycine | cytosol | 4.1.2.48, 4.1.2.5 | k141_278_62 or k141_286_30 or k141_97_200 | -

Genes: k141_139_90, k141_165_3, k141_278_315, k141_293_32, k141_278_316, k141_336_22, k141_224_176, k141_376_3, k141_270_13, k141_269_39, k141_123_52, k141_165_15, k141_223_42, k141_283_56, k141_346_54, k141_78_17, k141_215_54, k141_245_11, k141_278_62, k141_286_30, k141_97_200, k141_165_1